EMBL GEMs Edwardsiella anguillarum ET080813: Energy Metabolism
Organism: Edwardsiella anguillarum ET080813
6 reactions and 9 genes.
The model file names no subsystems; reactions are grouped by the subsystem or pathway that their identifiers have in BiGG, VMH, KEGG or MetaCyc, so a group may be only a fragment of its pathway.

1. Quinon:iron(III) oxidoreductase (FERIRDe)
   2 Fe3+ [extracellular space] + Ubiquinol [cytosol] => 2 Fe2+ [extracellular space] + 2 H+ [extracellular space] + Ubiquinone [cytosol]

2. NAD:FAD oxidoreductase (NADFADOR)
   FADH2 + 2 NAD+ + Ferredoxin (reduced form 4:2) <=> FAD + 2 NADH + Ferredoxin (oxidized form 4:2)  (cytosol)
   Genes: ETEE_RS03380 [WP_034164145_1] and ETEE_RS03375 [WP_034164146_1]

3. Cytochrome-c oxidase (2 protons translocated) periplasm (CYOO2pp), EC 1.9.3.1
   4 H+ [cytosol] + 0.5 O2 [cytosol] + 2 Ferrocytochrome C [cytosol] => H2O [cytosol] + 2 H+ [periplasm] + 2 Ferricytochrome c [cytosol]

4. Cytochrome b Cytochrome c electron transfer (CYTBCYTC)
   Ferrocytochrome c C42H53FeN8O6S2 + Ferricytochrome c <=> Ferricytochrome b + Ferrocytochrome C  (cytosol)
   Genes: ETEE_RS16985 [WP_034163429_1]

5. Cytochrome b Menaquinone oxidoreductase (CYTBMQOR2pp)
   Menaquinol 8 [cytosol] + 2 Ferricytochrome b [cytosol] => Menaquinone 8 [cytosol] + 2 H+ [periplasm] + 2 Ferrocytochrome c C42H53FeN8O6S2 [cytosol]
   Genes: phsC [WP_034163343_1]

6. Hydrogenase (menaquinone8: 2 protons) (HYD2)
   2 H+ [cytosol] + H2 [cytosol] + Menaquinone 8 [cytosol] => Menaquinol 8 [cytosol] + 2 H+ [extracellular space]
   Genes: (hybO [WP_012849197_1] and hybC [WP_034162611_1]) or (hyaA [WP_034165849_1] and hyaB [WP_034165850_1] and hyaC [WP_034165851_1])

Genes: ETEE_RS16985, phsC, hybO, hybC, hyaA, hyaB, hyaC, ETEE_RS03380, ETEE_RS03375